One subsystem of Path2Models BMID000000141480, a genome-scale metabolic model of Bordetella pertussis (strain CS): 3 reactions and 5 genes.
The model assigns no subsystems; reactions are grouped by the KEGG pathway of their KEGG reaction, so a group may be only a fragment of its pathway. Arrows are two-way because the pipeline did not curate directions.

reaction | equation | compartment | EC | gene rule | PMID
Glutathione: 15-HPETE oxidoreductase | 15(S)-HPETE(1-) + 2 glutathione <=> glutathione disulfide(2-) + H2O + 15(S)-HETE(1-) | intracellular | 1.11.1.9 | BPTD_1291 | -
Glutathione: 5-HPETE oxidoreductase | 2 glutathione + 5(S)-HPTE <=> glutathione disulfide(2-) + H2O + 5-hydroxy-6E,8Z,11Z,14Z-icosatetraenoate | intracellular | 1.11.1.9 | BPTD_1291 | -
(5-Glutamyl)-peptide:amino-acid 5-glutamyltransferase | H(+) + an L-amino acid + leukotriene C4 <=> 5-L-glutamyl amino acid + leukotriene D4 | intracellular | 2.3.2.2 | BPTD_0277 or BPTD_2651 or BPTD_3016 or BPTD_3070 | -

Subsystem: Arachidonic acid metabolism